Tyrosine metabolism in Helicobacter pylori Hp A 26
Subsystem of AGORA2 Helicobacter pylori Hp A 26, a genome-scale metabolic model of Helicobacter pylori Hp A 26, version 2.01. It holds 6 reactions and 6 genes.
Reactions are grouped by the subsystem they have in other AGORA2 strains.

1. 3, 4-Dihydroxyphenylethyleneglycol:NAD+ Oxidoreductase, EC 1.1.1.1
   3,4-Dihydroxymandelaldehyde + H+ + NADH <-> 3,4-Dihydroxyphenylethyleneglycol + NAD+  (cytoplasm)
   Genes: DV71_RS06890
   Rhea 31150; KEGG R04880; MetaNetX MNXR94833

2. Arogenate dehydrogenase (NAD+), EC 1.3.1.43
   L-Arogenate + NAD+ <-> CO2 + NADH + L-tyrosine  (cytoplasm)
   Genes: 992056.3.4_24.peg
   MetaNetX MNXR7251

3. Tyrosine Transaminase, EC 2.6.1.1, 2.6.1.5, 2.6.1.57, 2.6.1.9
   2-Oxoglutarate + L-tyrosine <-> 3-(4-hydroxyphenyl)pyruvate + L-glutamate  (cytoplasm)
   Genes: 992056.3.667_21.peg
   KEGG R00734; MetaNetX MNXR105000

4. prephenate dehydrogenase, EC 1.3.1.12
   NAD+ + Prephenate -> 3-(4-hydroxyphenyl)pyruvate + CO2 + NADH  (cytoplasm)
   Genes: 992056.3.4_24.peg
   MetaNetX MNXR4402

5. PrephenateNADP+ oxidoreductase(decarboxylating), EC 1.3.1.13
   NADP+ + Prephenate -> 3-(4-hydroxyphenyl)pyruvate + CO2 + NADPH  (cytoplasm)
   Genes: DV71_RS02540 or WP_000643524.1
   MetaNetX MNXR4403

6. ATP:[protein]-L-tyrosine O-phosphotransferase (receptor-type)
   ATP + H+ + Protein tyrosine <-> Protein Tyrosine Phosphate + ADP  (cytoplasm)
   Genes: WP_001168593.1

Genes: DV71_RS06890, 992056.3.4_24.peg, DV71_RS02540, WP_000643524.1, WP_001168593.1, 992056.3.667_21.peg